C_acetobutylicum (DriesClose/Validation-PaRMMoSaHN): glycogen degradation I
Organism: an organism or community that the file does not name
24 reactions and 10 genes.

- H2O + Sucrose => D-Glucose + D-Fructose in the cytosol. sucrose glucohydrolase (EC 3.2.1.26, 3.2.1.48), encoded by BCPNCO_02360 or BCPNCO_05730 or BCPNCO_09155 or BCPNCO_09160 or BCPNCO_11540 or BCPNCO_14795.
- D-Glucose + ATP => H+ + ADP + D-glucose-6-phosphate in the cytosol. ATP:D-glucose 6-phosphotransferase (EC 2.7.1.1, 2.7.1.2), encoded by BCPNCO_13295.
- Glucose-1-phosphate <=> D-glucose-6-phosphate in the cytosol. alpha-D-Glucose 1-phosphate 1,6-phosphomutase (EC 5.4.2.2, 2.7.5.1), encoded by BCPNCO_11940.
- Maltose + Amylotriose <=> D-Glucose + Maltotetraose in the cytosol. Amylomaltase (maltotriose) (EC 2.4.1.25, 2.4.1.3), no gene assigned.
- Maltose + Maltotetraose <=> D-Glucose + Maltopentaose in the cytosol. Amylomaltase (maltotetraose) (EC 2.4.1.25, 2.4.1.3), no gene assigned.
- Maltose + Maltopentaose <=> D-Glucose + Maltohexaose in the cytosol. Amylomaltase (maltopentaose) (EC 2.4.1.25, 2.4.1.3), no gene assigned.
- Maltose + Maltohexaose <=> D-Glucose + Maltoheptaose in the cytosol. Amylomaltase (maltohexaose) (EC 2.4.1.25, 2.4.1.3), no gene assigned.
- Ribose 1-phosphate <=> ribose-5-phosphate in the cytosol. D-Ribose 1,5-phosphomutase (EC 5.4.2.7, 2.7.5.6), encoded by BCPNCO_10615 or BCPNCO_11940.
- alpha-D-Hexose 1-phosphate <=> alpha-D-Hexose 6-phosphate in the cytosol. alpha-D-Hexose 1-phosphate 1,6-phosphomutase (EC 5.4.2.2, 2.7.5.1), encoded by BCPNCO_11940.
- H2O + Amylotriose => Maltose + D-Glucose in the cytosol. Maltodextrin glucosidase (maltotriose) (EC 3.2.1.20), encoded by BCPNCO_05730 or BCPNCO_11540 or BCPNCO_14795.
- H2O + Maltose => 2 D-Glucose in the cytosol. maltose glucohydrolase (EC 3.2.1.20), encoded by BCPNCO_05730 or BCPNCO_11540 or BCPNCO_14795.
- Phosphate + Starch => Glucose-1-phosphate + Amylose in the cytosol. 1,4-alpha-D-Glucan:orthophosphate alpha-D-glucosyltransferase (EC 2.4.1.1), encoded by BCPNCO_08605.
- Phosphate + branching glycogen <=> Glucose-1-phosphate + glycogen(n-1)branch in the cytosol. glycogen phosphorylase (EC 2.4.1.1), encoded by BCPNCO_08605.
- Glucose-1-phosphate <=> beta-D-Glucose 6-phosphate in the cytosol. alpha-D-glucose 1,6-phosphomutase (EC 5.4.2.2, 2.7.5.1), encoded by BCPNCO_11940.
- 5 H2O + Dextrin => 6 D-Glucose in the cytosol. Maltodextrin glucosidase (dextrin) (EC 3.2.1.20), encoded by BCPNCO_05730 or BCPNCO_11540 or BCPNCO_14795.
- H2O + alpha-Maltose => 2 ALPHA-D-GLUCOSE in the cytosol. maltose glucohydrolase (EC 3.2.1.20), encoded by BCPNCO_05730 or BCPNCO_11540 or BCPNCO_14795.
- ATP + ALPHA-D-GLUCOSE => H+ + ADP + 6-O-phosphonato-alpha-D-glucopyranose in the cytosol. ATP:alpha-D-glucose 6-phosphotransferase (EC 2.7.1.1, 2.7.1.2), encoded by BCPNCO_13295.
- H2O + beta-Maltose => 2 ALPHA-D-GLUCOSE in the cytosol. maltose glucohydrolase (EC 3.2.1.20), encoded by BCPNCO_05730 or BCPNCO_11540 or BCPNCO_14795.
- H2O + Sucrose => beta-D-Glucose + D-Fructose in the cytosol. sucrose glucohydrolase (EC 3.2.1.20), encoded by BCPNCO_05730 or BCPNCO_11540 or BCPNCO_14795.
- beta-D-Glucose + ATP => H+ + ADP + beta-D-Glucose 6-phosphate in the cytosol. ATP:beta-D-glucose 6-phosphotransferase (EC 2.7.1.1, 2.7.1.2), encoded by BCPNCO_13295.
- H2O + Sucrose => D-Fructose + ALPHA-D-GLUCOSE in the cytosol. sucrose glucohydrolase (EC 3.2.1.20), encoded by BCPNCO_05730 or BCPNCO_11540 or BCPNCO_14795.
- Ribose 1-phosphate <=> alpha-D-Ribose 5-phosphate in the cytosol. D-Ribose 1,5-phosphomutase (EC 5.4.2.7, 2.7.5.6), encoded by BCPNCO_10615 or BCPNCO_11940.
- Phosphate + Dextrin => Glucose-1-phosphate + Amylose in the cytosol. R06185 (EC 2.4.1.1), encoded by BCPNCO_08605.
- 3 H2O + Maltodextrin => 4 D-Glucose in the cytosol. maltodextrin glucosidase (EC 3.2.1.20), encoded by BCPNCO_05730 or BCPNCO_11540 or BCPNCO_14795.